One subsystem of 1496.3126.PATRIC.KEGGprot.bhi (csbl/cdifficile_diet_interactions), a genome-scale metabolic model of an organism or community that the file does not name: 8 reactions and 9 genes.
The model file names no subsystems; reactions are grouped by the subsystem or pathway that their identifiers have in BiGG, VMH, KEGG or MetaCyc, so a group may be only a fragment of its pathway.
Identifiers like cdf:CD630_08900 are KEGG genes, often of other species, which seem to stand in for this genome's matching genes.

reaction | equation | compartment | EC | gene rule | PMID
S-adenosylmethioninamine:cadaverine 3-aminopropyltransferase | Cadaverine + S-Adenosylmethioninamine <-> Aminopropylcadaverine + H+ + 5-Methylthioadenosine | cytosol | 2.5.1.16 | cdf:CD630_08900 | -
(5-Glutamyl)-peptide:amino-acid 5-glutamyltransferase | R-S-Glutathione + H2O <-> R-S-Cysteinylglycine + L-Glutamate | cytosol | 2.3.2.2 | cdf:CD630_15340 or hpaz:K756_11830 | -
Glutathione Gamma-Glutamylaminopeptidase | H2O + GSH <-> L-Glutamate + Cys-Gly | cytosol | 2.3.2.2, 3.4.19.13 | cdf:CD630_15340 or hpaz:K756_11830 | -
L-cysteinylglycine dipeptidase | Cys-Gly + H2O <-> Glycine + L-Cysteine | cytosol | 3.4.11.1, 3.4.11.2, 3.4.11.23 | fla:SY85_08705 or ise:JBKA6_1364 or cdc:CD196_1162 or cdf:CD630_07080 | -
Cytosol Aminopeptidase | R-S-Cysteinylglycine + H2O <-> R-S-Alanine + Glycine | cytosol | 3.4.11.1, 3.4.11.2, 3.4.11.23 | fla:SY85_08705 or ise:JBKA6_1364 or cdc:CD196_1162 or cdf:CD630_07080 | -
Glutathione:L-Amino-Acid 5-Glutamyltransferase | L-Amino acid + GSH <-> (5-L-Glutamyl)-L-amino acid + Cys-Gly | cytosol | 2.3.2.2 | cdf:CD630_15340 or hpaz:K756_11830 | -
GLUTATHIONE PEROXIDASE 6 | H2O2 + 2 GSH -> 2 H2O + Oxidized glutathione | cytosol | 1.11.1.9 | hyh:D3Y59_01250 | -
Glutathione Reductase (Nadph) | NADPH + H+ + Oxidized glutathione <-> NADP + 2 GSH | cytosol | 1.6.4.2, 1.8.1.7 | llm:llmg_2331 | -

Subsystem: Glutathione metabolism